Fructose and mannose metabolism in Pseudomonas fluorescens Q8r1 96
Subsystem of AGORA2 Pseudomonas fluorescens Q8r1 96, a genome-scale metabolic model of Pseudomonas fluorescens Q8r1 96, version 2.01. It holds 13 reactions and 15 genes.
Reactions are grouped by the subsystem they have in other AGORA2 strains.

- D-Fructose 1-phosphate <-> Dihydroxyacetone phosphate + D-Glyceraldehyde in the cytoplasm. D-Fructose 1-Phosphate D-Glyceraldehyde-3-Phosphate-Lyase (EC 4.1.2.13), encoded by PFLQ8_RS01995.
- ATP + D-Mannose -> ADP + H+ + D-Mannose 6-phosphate in the cytoplasm. Hexokinase (D-Mannose:ATP) (EC 2.7.1.1, 2.7.1.7), no gene assigned.
- D-Mannose 6-phosphate <-> D-Fructose 6-phosphate in the cytoplasm. Mannose-6-Phosphate Isomerase (EC 5.3.1.8), encoded by PFLQ8_RS00185 or PFLQ8_RS05500 or PFLQ8_RS25180 or PFLQ8_RS21355 or PFLQ8_RS07405.
- D-Fructose 6-phosphate + phosphate -> Acetyl phosphate + D-Erythrose 4-phosphate + H2O in the cytoplasm. D-Fructose-6-phosphate D-erythrose-4-phosphate-lyase (EC 4.1.2.22), encoded by PFLQ8_RS15905.
- D-Mannitol 1-phosphate + NAD+ <-> D-Fructose 6-phosphate + H+ + NADH in the cytoplasm. mannitol-1-phosphate 5-dehydrogenase (EC 1.1.1.17), no gene assigned.
- D-Mannose 1-phosphate <-> D-Mannose 6-phosphate in the cytoplasm. Phosphomannomutase (EC 5.4.2.8), encoded by PFLQ8_RS00680.
- GDP + H+ + D-Mannose 1-phosphate -> GDP-alpha-D-mannose(2-) + phosphate in the cytoplasm. Mannose-1-Phosphate Guanylyltransferase (GDP) (EC 2.7.7.22), encoded by PFLQ8_RS05500 or PFLQ8_RS00185.
- GDP-alpha-D-mannose(2-) + H2O + 2 NAD+ <-> GDP-D-mannuronate + 3 H+ + 2 NADH in the cytoplasm. GDP-D-mannose:NAD+ 6-oxidoreductase (EC 1.1.1.132), encoded by PFLQ8_RS05555.
- GDP-alpha-D-mannose(2-) -> GDP-4-dehydro-6-deoxy-alpha-D-mannose(2-) + H2O in the cytoplasm. GDP-D-Mannose Dehydratase (EC 4.2.1.47), encoded by PFLQ8_RS00190 or PFLQ8_RS00195.
- D-Mannitol + NAD+ <-> D-Fructose + H+ + NADH in the cytoplasm. D-mannitol dehydrogenase (EC 1.1.1.67, 1.1.1.11), encoded by PFLQ8_RS13050.
- ATP + D-Fructose -> ADP + D-Fructose 6-phosphate + H+ in the cytoplasm. Hexokinase (D-Fructose:ATP) (EC 2.7.1.1, 2.7.1.4), encoded by PFLQ8_RS13040.
- D-glucose <-> D-Fructose in the cytoplasm. xylose isomerase (EC 5.3.1.5), encoded by PFLQ8_RS15565.
- NAD+ + D-glucitol -> D-Fructose + H+ + NADH in the cytoplasm. D-Sorbitol Dehydrogenase (D-Fructose Producing) (EC 1.1.1.14, 1.1.1.15), encoded by PFLQ8_RS15175.

Genes: PFLQ8_RS05555, PFLQ8_RS15905, PFLQ8_RS01995, PFLQ8_RS00190, PFLQ8_RS00195, PFLQ8_RS13040, PFLQ8_RS05500, PFLQ8_RS00185, PFLQ8_RS25180, PFLQ8_RS21355, PFLQ8_RS07405, PFLQ8_RS13050, PFLQ8_RS00680, PFLQ8_RS15175, PFLQ8_RS15565